Organism: Mus musculus
Category: Metabolic

Summary
A triglyceride (TG, triacylglycerol, TAG, or triacylglyceride) is an ester derived from glycerol and three fatty acids. Triglycerides are the main constituents of body fat in humans and other animals, as well as vegetable fat. They are also present in the blood to enable the bidirectional transference of adipose fat and blood glucose from the liver, and are a major component of human skin oils (Wikipedia). De novo biosynthesis of triglycerides is also known as the phosphatidic acid pathway, and it is mainly associated with the liver and adipose tissue. All membrane-localized enzymes are coloured dark green in the image. First, dihydroxyacetone phosphate (or glycerone phosphate) from glycolysis is used by the cytosolic enzyme glycerol-3-phosphate dehydrogenase [NAD(+)] to synthesize sn-glycerol 3-phosphate. Second, the mitochondrial outer membrane enzyme glycerol-3-phosphate acyltransferase esterifies an acyl-group to the sn-1 position of sn-glycerol 3-phosphate to form 1-acyl-sn-glycerol 3-phosphate (lysophosphatidic acid or LPA). The next three steps are localized to the endoplasmic reticulum membrane. The enzyme 1-acyl-sn-glycerol-3-phosphate acyltransferase converts LPA into phosphatidic acid (1,2-diacyl-sn-glycerol 3-phosphate) by esterifying an acyl-group to the sn-2 position of the glycerol backbone. Next, magnesium-dependent phosphatidate phosphatase catalyzes the conversion of phosphatidic acid into diacylglycerol. Last, the enzyme diacylglycerol O-acyltransferase synthesizes triacylglycerol from diacylglycerol and a fatty acyl-CoA.

Reactions
1. NADH + Dihydroxyacetone phosphate + Hydrogen Ion => NAD + Glycerol 3-phosphate; enzyme: Glycerol-3-phosphate dehydrogenase [NAD(+)], cytoplasmic (Gpd1)
2. Glycerol 3-phosphate + Adrenoyl-CoA => Coenzyme A + LPA(22:4(7Z,10Z,13Z,16Z)/0:0); enzyme: Glycerol-3-phosphate acyltransferase 1, mitochondrial (Gpam)
3. Transport: LPA(22:4(7Z,10Z,13Z,16Z)/0:0) [Mitochondrial Outer Membrane] => LPA(22:4(7Z,10Z,13Z,16Z)/0:0) [Endoplasmic Reticulum Membrane]
4. Clupanodonoyl-CoA + LPA(22:4(7Z,10Z,13Z,16Z)/0:0) => Coenzyme A + PA(22:4(7Z,10Z,13Z,16Z)/22:5(7Z,10Z,13Z,16Z,19Z)); enzyme: 1-acyl-sn-glycerol-3-phosphate acyltransferase beta (Agpat2)
5. Water + PA(22:4(7Z,10Z,13Z,16Z)/22:5(7Z,10Z,13Z,16Z,19Z)) => DG(22:4(7Z,10Z,13Z,16Z)/22:5(7Z,10Z,13Z,16Z,19Z)/0:0) + Phosphate; enzyme: Phosphatidate phosphatase LPIN1 (Lpin1)
6. DG(22:4(7Z,10Z,13Z,16Z)/22:5(7Z,10Z,13Z,16Z,19Z)/0:0) + Clupanodonoyl-CoA => TG(22:4(7Z,10Z,13Z,16Z)/22:5(7Z,10Z,13Z,16Z,19Z)/22:5(7Z,10Z,13Z,16Z,19Z)) + Coenzyme A; enzyme: Diacylglycerol O-acyltransferase 1 (Dgat1)

Linked pathways
Glycolysis via Dihydroxyacetone phosphate

Proteins
Diacylglycerol O-acyltransferase 1 (Dgat1, Q9Z2A7); Glycerol-3-phosphate acyltransferase 1, mitochondrial (Gpam, Q61586); Phosphatidate phosphatase LPIN1 (Lpin1, Q91ZP3); 1-acyl-sn-glycerol-3-phosphate acyltransferase beta (Agpat2, Q8K3K7); Glycerol-3-phosphate dehydrogenase [NAD(+)], cytoplasmic (Gpd1, P13707)

Metabolites
Adrenoyl-CoA; Clupanodonoyl-CoA; Coenzyme A; DG(22:4(7Z,10Z,13Z,16Z)/22:5(7Z,10Z,13Z,16Z,19Z)/0:0); Dihydroxyacetone phosphate; Glycerol 3-phosphate; Hydrogen Ion; LPA(22:4(7Z,10Z,13Z,16Z)/0:0); NAD; NADH; PA(22:4(7Z,10Z,13Z,16Z)/22:5(7Z,10Z,13Z,16Z,19Z)); Phosphate; TG(22:4(7Z,10Z,13Z,16Z)/22:5(7Z,10Z,13Z,16Z,19Z)/22:5(7Z,10Z,13Z,16Z,19Z)); Water

Pathway: De Novo Triacylglycerol Biosynthesis TG(22:4(7Z,10Z,13Z,16Z)/22:5(7Z,10Z,13Z,16Z,19Z)/22:5(7Z,10Z,13Z,16Z,19Z)) (SMP0068359, PW069369)